10-cis-heptadecenoyl-CoA degradation (yeast) in an organism or community that the file does not name
Subsystem of filtered-Reactions.tbl (DriesClose/Validation-PaRMMoSaHN), a genome-scale metabolic model of an organism or community that the file does not name. It holds 24 reactions and 3 genes.

1. Succinyl-CoA:acetyl-CoA C-acyltransferase (rxn00598_c0), EC 2.3.1.9, 2.3.1.16
   CoA + 3-Oxoadipyl-CoA → Acetyl-CoA + Succinyl-CoA  (cytosol)
   Genes: EGBHEG_13825 or EGBHEG_24725

2. acetyl-CoA:propanoyl-CoA 2-C-acetyltransferase (rxn00676_c0), EC 2.3.1.9, 2.3.1.16
   Acetyl-CoA + Propionyl-CoA ⇌ CoA + 2-Methylacetoacetyl-CoA  (cytosol)
   Genes: EGBHEG_13825 or EGBHEG_24725

3. butanoyl-CoA:acetyl-CoA C-butanoyltransferase (rxn00874_c0), EC 2.3.1.9, 2.3.1.16
   Acetyl-CoA + Butyryl-CoA ⇌ CoA + 3-Oxohexanoyl-CoA  (cytosol)
   Genes: EGBHEG_13825 or EGBHEG_24725

4. Octanoyl-CoA:acetyl-CoA C-acyltransferase (rxn02680_c0), EC 2.3.1.9, 2.3.1.16
   Acetyl-CoA + Octanoyl-CoA ⇌ CoA + 3-Oxodecanoyl-CoA  (cytosol)
   Genes: EGBHEG_13825 or EGBHEG_24725

5. myristoyl-CoA:acetylCoA C-myristoyltransferase (rxn02804_c0), EC 2.3.1.9, 2.3.1.16
   Acetyl-CoA + Myristoyl-CoA ⇌ CoA + 3-Oxopalmitoyl-CoA  (cytosol)
   Genes: EGBHEG_13825 or EGBHEG_24725

6. Decanoyl-CoA:acetyl-CoA C-acyltransferase (rxn03243_c0), EC 2.3.1.9, 2.3.1.16
   Acetyl-CoA + Decanoyl-CoA ⇌ CoA + 3-Oxododecanoyl-CoA  (cytosol)
   Genes: EGBHEG_13825 or EGBHEG_24725

7. Hexanoyl-CoA:acetyl-CoA C-acyltransferase (rxn03248_c0), EC 2.3.1.9, 2.3.1.16
   Acetyl-CoA + Hexanoyl-CoA ⇌ CoA + 3-Oxooctanoyl-CoA  (cytosol)
   Genes: EGBHEG_13825 or EGBHEG_24725

8. rxn03796 (rxn03796_c0), EC 2.3.1.9, 2.3.1.16
   CoA + Benzoyl acetyl-CoA ⇌ H+ + Acetyl-CoA + Benzoyl-CoA  (cytosol)
   Genes: EGBHEG_13825 or EGBHEG_24725

9. Acyl-CoA:acetyl-CoA C-acyltransferase (rxn05831_c0), EC 2.3.1.9, 2.3.1.16
   Acetyl-CoA + Acyl-CoA ⇌ CoA + 3-Oxoacyl-CoA  (cytosol)
   Genes: EGBHEG_13825 or EGBHEG_24725

10. Lauroyl-CoA:acetyl-CoA C-acyltransferase (rxn06510_c0), EC 2.3.1.9, 2.3.1.16
   Acetyl-CoA + Lauroyl-CoA ⇌ CoA + 3-Oxotetradecanoyl-CoA  (cytosol)
   Genes: EGBHEG_13825 or EGBHEG_24725

11. rxn07681 (rxn07681_c0), EC 2.3.1.9, 2.3.1.16
   Acetyl-CoA + OPC6-CoA ⇌ CoA + 3-Oxo-OPC8-CoA  (cytosol)
   Genes: EGBHEG_13825 or EGBHEG_24725

12. rxn07685 (rxn07685_c0), EC 2.3.1.9, 2.3.1.16
   Acetyl-CoA + OPC4-CoA ⇌ CoA + 3-Oxo-OPC6-CoA  (cytosol)
   Genes: EGBHEG_13825 or EGBHEG_24725

13. rxn07689 (rxn07689_c0), EC 2.3.1.9, 2.3.1.16
   Acetyl-CoA + (+)-7-Isojasmonic acid CoA ⇌ CoA + 3-Oxo-OPC4-CoA  (cytosol)
   Genes: EGBHEG_13825 or EGBHEG_24725

14. rxn07727 (rxn07727_c0), EC 2.3.1.9, 2.3.1.16
   Acetyl-CoA + (4Z,7Z,10Z,13Z,16Z,19Z)-Docosahexaenoyl-CoA ⇌ CoA + (6Z,9Z,12Z,15Z,18Z,21Z)-3-Oxotetracosahexa-6,9,12,15,18,21-enoyl-CoA  (cytosol)
   Genes: EGBHEG_13825 or EGBHEG_24725

15. rxn07743 (rxn07743_c0), EC 2.3.1.9, 2.3.1.16
   Acetyl-CoA + (4Z,7Z,10Z,13Z,16Z)-Docosapentaenoyl-CoA ⇌ CoA + (6Z,9Z,12Z,15Z,18Z)-3-Oxotetracosapenta-6,9,12,15,18-enoyl-CoA  (cytosol)
   Genes: EGBHEG_13825 or EGBHEG_24725

16. 7-methyl-3-oxo-6-octenoyl-CoA:acetyl-CoA C-acyltransferase (rxn07880_c0), EC 2.3.1.9, 2.3.1.16
   CoA + 7-Methyl-3-oxo-6-octenoyl-CoA ⇌ Acetyl-CoA + 5-Methylhex-4-enoyl-CoA  (cytosol)
   Genes: EGBHEG_13825 or EGBHEG_24725

17. 3-methylcrotonyl-CoA:acetyl-CoA C-acyltransferase (rxn07884_c0), EC 2.3.1.9, 2.3.1.16
   CoA + 5-Methyl-3-oxo-4-hexenoyl-CoA ⇌ H+ + Acetyl-CoA + Dimethylacryloyl-CoA  (cytosol)
   Genes: EGBHEG_13825 or EGBHEG_24725

18. acetyl-CoA C-acyltransferase, putative / 3-ketoacyl-CoA thiolase, putative (rxn03288_c0), EC 2.3.1.9, 2.3.1.16
   CoA + 3alpha,7alpha-Dihydroxy-5beta-24-oxocholestanoyl-CoA → Propionyl-CoA + Chenodeoxyglycocholoyl-CoA  (cytosol)
   Genes: EGBHEG_13825 or EGBHEG_24725

19. 3-ketoacyl-CoA thiolase (rxn08767_c0), EC 2.3.1.9, 2.3.1.16
   CoA + 3-Oxostearoyl-CoA → H+ + Acetyl-CoA + Palmitoyl-CoA  (cytosol)
   Genes: EGBHEG_13825 or EGBHEG_24725

20. acyl-CoA oxidase (hexadecanoyl-CoA), peroxisomal (rxn09476_c0), EC 1.3.3.6
   O2 + Palmitoyl-CoA → H2O2 + (2E)-Hexadecenoyl-CoA  (cytosol)
   Genes: EGBHEG_25185

21. acyl-CoA oxidase (octadecanoyl-CoA), peroxisomal (rxn09475_c0), EC 1.3.3.6
   H+ + O2 + strcoa → H2O2 + (2E)-Octadecenoyl-CoA  (cytosol)
   Genes: EGBHEG_25185

22. acyl-CoA oxidase (rxn09477_c0), EC 1.3.3.6
   O2 + Myristoyl-CoA → H2O2 + (2E)-Tetradecenoyl-CoA  (cytosol)
   Genes: EGBHEG_25185

23. acyl-CoA oxidase (dodecanoyl-CoA), peroxisomal (rxn09478_c0), EC 1.3.3.6
   O2 + Lauroyl-CoA → H2O2 + (2E)-Dodecenoyl-CoA  (cytosol)
   Genes: EGBHEG_25185

24. acyl-CoA oxidase (decanoyl-CoA), peroxisomal (rxn09479_c0), EC 1.3.3.6
   O2 + Decanoyl-CoA → H2O2 + (2E)-Decenoyl-CoA  (cytosol)
   Genes: EGBHEG_25185

Genes: EGBHEG_13825, EGBHEG_24725, EGBHEG_25185